AGORA2 Escherichia coli BCE002 MS12: NAD metabolism
Organism: Escherichia coli BCE002 MS12
21 reactions and 29 genes.

reaction | equation | compartment | EC | gene rule | PMID
L-aspartate oxidase | L-aspartate + H2O + O2 -> Hydrogen peroxide + Ammonium + Oxaloacetate | cytosol | 1.4.3.16 | WP_001094498.1 or ECBCE002MS12_RS09395 | -
L-aspartate oxidase | L-aspartate + Fumarate -> H+ + Iminoaspartate + Succinate | cytosol | 1.4.3.16 | - | -
quinolinate synthase | Dihydroxyacetone phosphate + Iminoaspartate -> 2 H2O + phosphate + quinolinate(2-) | cytosol | 4.1.99.- | 1116112.3.2627.peg | -
Nicotinate-Nucleotide Diphosphorylase (Carboxylating) | 2 H+ + 5-Phospho-alpha-D-ribose 1-diphosphate + quinolinate(2-) -> CO2 + Nicotinate D-ribonucleotide + Diphosphate | cytosol | 2.4.2.19 | 1116112.3.295.peg | -
Nicotinate-Nucleotide Adenylyltransferase | ATP + H+ + Nicotinate D-ribonucleotide -> Deamino-NAD+ + Diphosphate | cytosol | 2.7.7.1, 2.7.7.18 | 1116112.3.845_4.peg | -
NAD synthase (nh3) | ATP + Deamino-NAD+ + Ammonium -> AMP + H+ + NAD+ + Diphosphate | cytosol | 6.3.1.5, 6.3.5.1 | 1116112.3.2000.peg | -
NAD Synthase (Glutamine-Hydrolysing) | ATP + Deamino-NAD+ + L-glutamine + H2O -> AMP + L-glutamate + H+ + NAD+ + Diphosphate | cytosol | 6.3.5.1 | WP_000970133.1 | -
Deamino-NAD+ Nucleotidohydrolase | Deamino-NAD+ + H2O <-> AMP + 2 H+ + Nicotinate D-ribonucleotide | cytosol | 3.6.1.9 | WP_001701755.1 | -
Nicotinate-nucleotide dimethylbenzimidazole phosphoribosyltransferase | 5,6-Dimethylbenzimidazole + Nicotinate D-ribonucleotide -> N1-(5-Phospho-alpha-D-ribosyl)-5,6-dimethylbenzimidazole + H+ + Nicotinate | cytosol | 2.4.2.21 | WP_001193796.1 or ECBCE002MS12_RS12960 | -
NAPRTase | H+ + Nicotinate + 5-Phospho-alpha-D-ribose 1-diphosphate -> Nicotinate D-ribonucleotide + Diphosphate | cytosol | 2.4.2.11 | ECBCE002MS12_RS17535 or WP_001297200.1 | -
Nicotinate D-Ribonucleotide Phosphohydrolase | H2O + Nicotinate D-ribonucleotide -> Nicotinate D-ribonucleoside + phosphate | cytosol | 3.1.3.-, 3.1.3.5 | ECBCE002MS12_RS19715 | -
nucleotide phosphatase | H+ + Nicotinate + alpha-D-Ribose 1-phosphate <-> Nicotinate D-ribonucleoside + phosphate | cytosol | 2.4.2.1 | (ECBCE002MS12_RS00120 or ECBCE002MS12_RS22930) or (WP_001700034.1 or WP_000224877.1) | -
L-aspartate oxidase | L-aspartate + O2 -> Hydrogen peroxide + H+ + Iminoaspartate | cytosol | 1.4.3.16 | 1116112.3.2868.peg | -
NAD diphosphatase | H2O + NAD+ -> AMP + 2 H+ + NMN | cytosol | 3.6.1.22, 3.6.1.9 | WP_001701755.1 | -
nicotinamide-nucleotide adenylyltransferase | ATP + H+ + NMN -> NAD+ + Diphosphate | cytosol | 2.7.7.1, 2.7.7.18 | ECBCE002MS12_RS00090 or ECBCE002MS12_RS19055 | -
NMN phosphatase | ADP + H+ + NMN -> ATP + N-Ribosylnicotinamide | cytosol | 3.1.3.2 | ECBCE002MS12_RS00090 or ECBCE002MS12_RS22015 | -
Purine-Nucleoside Phosphorylase | phosphate + N-Ribosylnicotinamide <-> H+ + Nicotinamide + alpha-D-Ribose 1-phosphate | cytosol | 2.4.2.-, 2.4.2.1 | (ECBCE002MS12_RS22930 or ECBCE002MS12_RS00120) or (WP_000224877.1 or WP_001700034.1) | -
nicotinamidase | H2O + Nicotinamide -> Nicotinate + Ammonium | cytosol | 3.5.1.19 | ECBCE002MS12_RS13395 or WP_001700945.1 | -
NAD Kinase | ATP + NAD+ -> ADP + H+ + NADP+ | cytosol | 2.7.1.23 | ECBCE002MS12_RS09210 | -
NAD kinase (dTTP) | dTTP + NAD+ -> dTDP + H+ + NADP+ | cytosol | 2.7.1.23 | ECBCE002MS12_RS09210 | -
NAD(P) transhydrogenase (B-specific) | NAD+ + NADPH <-> NADH + NADP+ | cytosol | 1.6.1.1 | (WP_001120810.1 or ECBCE002MS12_RS02410) or ECBCE002MS12_RS14215 or (ECBCE002MS12_RS14220 or WP_001700999.1) | -

Genes: WP_001094498.1, ECBCE002MS12_RS09395, 1116112.3.2868.peg, WP_001701755.1, ECBCE002MS12_RS09210, 1116112.3.2000.peg, WP_000970133.1, ECBCE002MS12_RS17535, WP_001297200.1, ECBCE002MS12_RS00090, ECBCE002MS12_RS19055, ECBCE002MS12_RS22015, ECBCE002MS12_RS13395, WP_001700945.1, 1116112.3.845_4.peg, WP_001193796.1, ECBCE002MS12_RS12960, 1116112.3.295.peg, ECBCE002MS12_RS00120, ECBCE002MS12_RS22930, WP_001700034.1, WP_000224877.1, ECBCE002MS12_RS19715, 1116112.3.2627.peg, WP_001120810.1, ECBCE002MS12_RS02410, ECBCE002MS12_RS14215, ECBCE002MS12_RS14220, WP_001700999.1